# Cardiolipin Biosynthesis CL(i-13:0/16:0/i-19:0/23:0) (SMP0315541)

Organism: Mus musculus
Category: Metabolite Pathway / Metabolic

## Summary
Cardiolipin (CL) is an important component of the inner mitochondrial membrane where it constitutes about 20% of the total lipid composition. It is essential for the optimal function of numerous enzymes that are involved in mitochondrial energy metabolism (Wikipedia). Cardiolipin biosynthesis occurs mainly in the mitochondria, but there also exists an alternative synthesis route for CDP-diacylglycerol that takes place in the endoplasmic reticulum. This second route may supplement this pathway. All membrane-localized enzymes are coloured dark green in the image. First, dihydroxyacetone phosphate (or glycerone phosphate) from glycolysis is used by the cytosolic enzyme glycerol-3-phosphate dehydrogenase [NAD(+)] to synthesize sn-glycerol 3-phosphate. Second, the mitochondrial outer membrane enzyme glycerol-3-phosphate acyltransferase esterifies an acyl-group to the sn-1 position of sn-glycerol 3-phosphate to form 1-acyl-sn-glycerol 3-phosphate (lysophosphatidic acid or LPA). Third, the enzyme 1-acyl-sn-glycerol-3-phosphate acyltransferase converts LPA into phosphatidic acid (PA or 1,2-diacyl-sn-glycerol 3-phosphate) by esterifying an acyl-group to the sn-2 position of the glycerol backbone. PA is then transferred to the inner mitochondrial membrane to continue cardiolipin synthesis. Fourth, magnesium-dependent phosphatidate cytidylyltransferase catalyzes the conversion of PA into CDP-diacylglycerol. Fifth, CDP-diacylglycerol--glycerol-3-phosphate 3-phosphatidyltransferase synthesizes phosphatidylglycerophosphate (PGP). Sixth, phosphatidylglycerophosphatase and protein-tyrosine phosphatase dephosphorylates PGP to form phosphatidylglycerol (PG). Last, cardiolipin synthase catalyzes the synthesis of cardiolipin by transferring a phosphatidyl group from a second CDP-diacylglycerol to PG. It requires a divalent metal cation cofactor.

## References
PMID 3027100, PMID 3755721, PMID 3015943, PMID 1721057, PMID 16682971, PMID 16141072